Pathway: Nitrotoluene degradation - Salinarchaeum sp. IM2453
KEGG pathway saim00633
Organism: Salinarchaeum sp. IM2453 (Prokaryotes > Archaea > Methanobacteriota > Salinarchaeum)
Derived from the reference map by orthology, which does not show that the pathway is active here.
Class: Metabolism > Xenobiotics biodegradation and metabolism

Reactions
2,4-Diamino-6-nitrotoluene <=> 2,4-Diamino-6-hydroxylaminotoluene (R08034, EC 1.12.99.6, 1.2.7.1, 1.2.7.4). Catalysed by pyruvate ferredoxin oxidoreductase alpha subunit: K0C01_09115; pyruvate ferredoxin oxidoreductase beta subunit: K0C01_09120; anaerobic carbon-monoxide dehydrogenase catalytic subunit: cooS (K0C01_08745); uptake hydrogenase small subunit: K0C01_12330; uptake hydrogenase large subunit: K0C01_12325.
